One subsystem of Rhodopirellula_europaea_6C_1 (AuReMe/HoloInteract), a genome-scale metabolic model of Rhodopirellula europaea 6C: 4 reactions and 5 genes.
The model file names no subsystems; reactions are grouped by the subsystem or pathway that their identifiers have in BiGG, VMH, KEGG or MetaCyc, so a group may be only a fragment of its pathway.

1. GTP 7,8-8,9-dihydrolase
   GTP + H2O → H+ + formate + 7,8-dihydroneopterin 3'-triphosphate  (cytosol)
   Genes: BSI__Clin_U_DA1__k141_116922_256

2. 6-carboxytetrahydropterin synthase
   7,8-dihydroneopterin 3'-triphosphate + H2O → 6-carboxy-5,6,7,8-tetrahydropterin + acetaldehyde + triphosphate + 2 H+  (cytosol)
   Genes: (BSI__Clin_U_DA1__k141_77131_81) or (BSI__Clin_U_DA1__k141_166343_100)

3. 7-carboxy-7-deazaguanine synthase
   H+ + 6-carboxy-5,6,7,8-tetrahydropterin → 7-carboxy-7-deazaguanine + ammonium  (cytosol)
   Genes: BSI__Clin_U_DA1__k141_160086_39

4. 7-carboxy-7-carbaguanine:ammonia ligase (ADP-forming)
   7-carboxy-7-deazaguanine + ammonium + ATP → H+ + preQ0 + ADP + phosphate + H2O  (cytosol)
   Genes: BSI__Clin_U_DA1__k141_102776_67

Subsystem: preQ0 biosynthesis